# Selenocompound metabolism - Brucella melitensis M5-90
KEGG pathway bmg00450
Organism: Brucella melitensis M5-90 (Prokaryotes > Bacteria > Alphaproteobacteria > Brucella)
Derived from the reference map by orthology, which does not show that the pathway is active here.
Class: Metabolism > Metabolism of other amino acids

[Reactions]
- L-Selenocysteine => L-Alanine + Hydrogen selenide. L-Selenocysteine + Reduced acceptor <=> Hydrogen selenide + L-Alanine + Acceptor (R03599, EC 4.4.1.16). Catalysed by cysteine desulfurase / selenocysteine lyase: BM590_A0944.
- Selenate => Adenylyl selenate. ATP + Selenate <=> Diphosphate + Adenylyl selenate (R04929, EC 2.7.7.4). Catalysed by bifunctional enzyme CysN/CysC: BM590_A0202; sulfate adenylyltransferase subunit 2: BM590_A0201.
- L-Selenocystathionine => Selenohomocysteine. L-Selenocystathionine + H2O <=> Selenohomocysteine + Ammonia + Pyruvate (R04941, EC 4.4.1.13). Catalysed by cysteine-S-conjugate beta-lyase: BM590_A0751.
- Selenohomocysteine => L-Selenomethionine. Selenohomocysteine + 5-Methyltetrahydropteroyltri-L-glutamate <=> L-Selenomethionine + Tetrahydropteroyltri-L-glutamate (R09365, EC 2.1.1.13). Catalysed by 5-methyltetrahydrofolate--homocysteine methyltransferase: BM590_A0198.
- L-Selenomethionine => Methaneselenol. L-Selenomethionine + H2O <=> Methaneselenol + Ammonia + 2-Oxobutanoate (R04770, EC 4.4.1.11). Catalysed by methionine-gamma-lyase: BM590_A1951.
- L-Selenomethionine => Selenomethionyl-tRNA(Met). ATP + L-Selenomethionine + tRNA(Met) <=> AMP + Diphosphate + Selenomethionyl-tRNA(Met) (R04773, EC 6.1.1.10). Catalysed by methionyl-tRNA synthetase: BM590_A0997.
- Selenite => Hydrogen selenide. Hydrogen selenide + 3 NADP+ + 3 H2O <=> Selenite + 3 NADPH + 5 H+ (R03596, EC 1.8.1.9). Catalysed by thioredoxin reductase (NADPH): BM590_A1496.
- Methylselenic acid => Methaneselenol. 2 NADPH + 2 H+ + Methylselenic acid <=> 2 NADP+ + 2 H2O + Methaneselenol (R09372, EC 1.8.1.9). Catalysed by thioredoxin reductase (NADPH): BM590_A1496.
